Nicotinate and nicotinamide metabolism in Lactiplantibacillus plantarum
Subsystem of Lactobacillus plantarum strain DietG20.2.2_EE (Tjmoutinho/Lactobacillus), a genome-scale metabolic model of Lactiplantibacillus plantarum. It holds 8 reactions and 9 genes.
The model file names no subsystems; reactions are grouped by the subsystem or pathway that their identifiers have in BiGG, VMH, KEGG or MetaCyc, so a group may be only a fragment of its pathway.

reaction | equation | compartment | EC | gene rule | PMID
rxn00938_c: Nicotinamide amidohydrolase | H2O + Nicotinamide -> NH3 + Niacin | cytosol | 3.5.1.19, 3.5.1.4 | 1590_._615_._peg_._1181 | -
rxn01265_c: Nicotinate D-ribonucleotide:diphosphate phosphoribosyltransferase | PPi + Nicotinate ribonucleotide <-> PRPP + Niacin | cytosol | 2.4.2.11 | 1590_._615_._peg_._2874 or 1590_._615_._peg_._3014 | -
rxn02402_c: Nicotinate-nucleotide:pyrophosphate phosphoribosyltransferase (carboxylating) | H+ + PRPP + Quinolinate -> CO2 + PPi + Nicotinate ribonucleotide | cytosol | 2.4.2.19 | 1590_._615_._peg_._2419 | -
rxn02155_c: ATP:nicotinamide-nucleotide adenylyltransferase | ATP + Nicotinate ribonucleotide <-> PPi + Deamido-NAD | cytosol | 2.7.7.1, 2.7.7.18 | 1590_._615_._peg_._538 or 1590_._615_._peg_._538 | -
rxn00138_c: deamido-NAD+:ammonia ligase (AMP-forming) | ATP + NH3 + Deamido-NAD -> NAD + PPi + AMP + 2 H+ | cytosol | 6.3.1.5, 6.3.5.1 | 1590_._615_._peg_._2873 | -
rxn01671_c: ATP:N-ribosylnicotinamide 5'-phosphotransferase | ATP + N-Ribosylnicotinamide <-> ADP + H+ + Nicotinamide ribonucleotide | cytosol | 2.7.1.22 | 1590_._615_._peg_._3065 or 1590_._615_._peg_._47 | -
rxn00105_c: ATP:nicotinamide-nucleotide adenylyltransferase | ATP + Nicotinamide ribonucleotide <-> NAD + PPi | cytosol | 2.7.7.1, 2.7.7.18 | 1590_._615_._peg_._538 | -
rxn00077_c: ATP:NAD+ 2'-phosphotransferase | ATP + NAD <-> NADP + ADP + H+ | cytosol | 2.7.1.23 | 1590_._615_._peg_._1118 | -

Genes: 1590_._615_._peg_._2419, 1590_._615_._peg_._1181, 1590_._615_._peg_._538, 1590_._615_._peg_._2874, 1590_._615_._peg_._3014, 1590_._615_._peg_._3065, 1590_._615_._peg_._47, 1590_._615_._peg_._1118, 1590_._615_._peg_._2873